One subsystem of ecModel_batch (SysBioChalmers/EnzymeConstrained_humanModels), a genome-scale metabolic model of Homo sapiens: 59 reactions and 11 genes.

1. HMR 3396
   (10Z)-heptadecenoyl-CoA + 7 CoA + 6 FAD + 7 H2O + 7 NAD+ => 7 acetyl-CoA + 6 FADH2 + 7 H+ + 7 NADH + propanoyl-CoA  (mitochondria)

2. HMR 3397
   9-heptadecenoyl-CoA + 7 CoA + 6 FAD + 7 H2O + 7 NAD+ => 7 acetyl-CoA + 6 FADH2 + 7 H+ + 7 NADH + propanoyl-CoA  (mitochondria)

3. (arm)
   FAD + heneicosanoyl-CoA => pmet_HMR_3170  (mitochondria)
   Genes: ACADVL or ACADM or ACAD9

4. (No1)
   6.825e-06 prot_P49748 [extracellular] + pmet_HMR_3170 [mitochondria] => (2E)-heneicosenoyl-CoA [mitochondria] + FADH2 [mitochondria]
   Genes: ACADVL

5. (No1)
   (2E)-heneicosenoyl-CoA [mitochondria] + H2O [mitochondria] + 4.9017e-08 prot_P30084 [extracellular] + 4.9017e-08 prot_P40939 [extracellular] + 4.9017e-08 prot_Q08426 [extracellular] => 3-hydroxyheneicosanoyl-CoA [mitochondria]
   Genes: HADHA and EHHADH and ECHS1

6. (No1)
   3-hydroxyheneicosanoyl-CoA [mitochondria] + NAD+ [mitochondria] + 1.5288e-07 prot_P40939 [extracellular] + 1.5288e-07 prot_Q16836 [extracellular] + 1.5288e-07 prot_Q99714 [extracellular] => 3-oxoheneicosanoyl-CoA [mitochondria] + H+ [mitochondria] + NADH [mitochondria]
   Genes: HSD17B10 and HADHA and HADH

7. (No1)
   3-oxoheneicosanoyl-CoA [mitochondria] + CoA [mitochondria] + 1.8769e-05 prot_P40939 [extracellular] + 1.8769e-05 prot_P42765 [extracellular] + 1.8769e-05 prot_P55084 [extracellular] => acetyl-CoA [mitochondria] + nonadecanoyl-CoA [mitochondria]
   Genes: HADHA and HADHB and ACAA2

8. (arm)
   FAD + nonadecanoyl-CoA => pmet_HMR_3174  (mitochondria)
   Genes: ACADVL or ACADM or ACAD9

9. (No1)
   6.825e-06 prot_P49748 [extracellular] + pmet_HMR_3174 [mitochondria] => (2E)-nonadecenoyl-CoA [mitochondria] + FADH2 [mitochondria]
   Genes: ACADVL

10. (No1)
   (2E)-nonadecenoyl-CoA [mitochondria] + H2O [mitochondria] + 4.9017e-08 prot_P30084 [extracellular] + 4.9017e-08 prot_P40939 [extracellular] + 4.9017e-08 prot_Q08426 [extracellular] => 3-hydroxynonadecanoyl-CoA [mitochondria]
   Genes: HADHA and EHHADH and ECHS1

11. (No1)
   3-hydroxynonadecanoyl-CoA [mitochondria] + NAD+ [mitochondria] + 1.5288e-07 prot_P40939 [extracellular] + 1.5288e-07 prot_Q16836 [extracellular] + 1.5288e-07 prot_Q99714 [extracellular] => 3-oxononadecanoyl-CoA [mitochondria] + H+ [mitochondria] + NADH [mitochondria]
   Genes: HSD17B10 and HADHA and HADH

12. (No1)
   3-oxononadecanoyl-CoA [mitochondria] + CoA [mitochondria] + 1.8769e-05 prot_P40939 [extracellular] + 1.8769e-05 prot_P42765 [extracellular] + 1.8769e-05 prot_P55084 [extracellular] => acetyl-CoA [mitochondria] + heptadecanoyl-CoA [mitochondria]
   Genes: HADHA and HADHB and ACAA2

13. (arm)
   FAD + heptadecanoyl-CoA => pmet_HMR_3178  (mitochondria)
   Genes: ACADVL or ACADM or ACAD9

14. (No1)
   6.825e-06 prot_P49748 [extracellular] + pmet_HMR_3178 [mitochondria] => (2E)-heptadecenoyl-CoA [mitochondria] + FADH2 [mitochondria]
   Genes: ACADVL

15. (No1)
   (2E)-heptadecenoyl-CoA [mitochondria] + H2O [mitochondria] + 4.9017e-08 prot_P30084 [extracellular] + 4.9017e-08 prot_P40939 [extracellular] + 4.9017e-08 prot_Q08426 [extracellular] => 3-hydroxyheptadecanoyl-CoA [mitochondria]
   Genes: HADHA and EHHADH and ECHS1

16. (No1)
   3-hydroxyheptadecanoyl-CoA [mitochondria] + NAD+ [mitochondria] + 1.5288e-07 prot_P40939 [extracellular] + 1.5288e-07 prot_Q16836 [extracellular] + 1.5288e-07 prot_Q99714 [extracellular] => 3-oxoheptadecanoyl-CoA [mitochondria] + H+ [mitochondria] + NADH [mitochondria]
   Genes: HSD17B10 and HADHA and HADH

17. (No1)
   3-oxoheptadecanoyl-CoA [mitochondria] + CoA [mitochondria] + 1.8769e-05 prot_P40939 [extracellular] + 1.8769e-05 prot_P42765 [extracellular] + 1.8769e-05 prot_P55084 [extracellular] => acetyl-CoA [mitochondria] + pentadecanoyl-CoA [mitochondria]
   Genes: HADHA and HADHB and ACAA2

18. (arm)
   FAD + pentadecanoyl-CoA => pmet_HMR_3182  (mitochondria)
   Genes: ACADVL or ACADM or ACAD9

19. (No1)
   6.825e-06 prot_P49748 [extracellular] + pmet_HMR_3182 [mitochondria] => (2E)-pentadecenoyl-CoA [mitochondria] + FADH2 [mitochondria]
   Genes: ACADVL

20. (No1)
   (2E)-pentadecenoyl-CoA [mitochondria] + H2O [mitochondria] + 4.9017e-08 prot_P30084 [extracellular] + 4.9017e-08 prot_P40939 [extracellular] + 4.9017e-08 prot_Q08426 [extracellular] => 3-hydroxypentadecanoyl-CoA [mitochondria]
   Genes: HADHA and EHHADH and ECHS1

21. (No1)
   3-hydroxypentadecanoyl-CoA [mitochondria] + NAD+ [mitochondria] + 1.5288e-07 prot_P40939 [extracellular] + 1.5288e-07 prot_Q16836 [extracellular] + 1.5288e-07 prot_Q99714 [extracellular] => 3-oxopentadecanoyl-CoA [mitochondria] + H+ [mitochondria] + NADH [mitochondria]
   Genes: HSD17B10 and HADHA and HADH

22. (No1)
   3-oxopentadecanoyl-CoA [mitochondria] + CoA [mitochondria] + 1.8769e-05 prot_P40939 [extracellular] + 1.8769e-05 prot_P42765 [extracellular] + 1.8769e-05 prot_P55084 [extracellular] => acetyl-CoA [mitochondria] + tridecanoyl-CoA [mitochondria]
   Genes: HADHA and HADHB and ACAA2

23. (arm)
   FAD + tridecanoyl-CoA => pmet_HMR_3186  (mitochondria)
   Genes: ACADVL or ACADM or ACAD9

24. (No1)
   6.825e-06 prot_P49748 [extracellular] + pmet_HMR_3186 [mitochondria] => (2E)-tridecenoyl-CoA [mitochondria] + FADH2 [mitochondria]
   Genes: ACADVL

25. (No1)
   (2E)-tridecenoyl-CoA [mitochondria] + H2O [mitochondria] + 4.9017e-08 prot_P30084 [extracellular] + 4.9017e-08 prot_P40939 [extracellular] + 4.9017e-08 prot_Q08426 [extracellular] => 3-hydroxytridecanoyl-CoA [mitochondria]
   Genes: HADHA and EHHADH and ECHS1

26. (No1)
   3-hydroxytridecanoyl-CoA [mitochondria] + NAD+ [mitochondria] + 1.5288e-07 prot_P40939 [extracellular] + 1.5288e-07 prot_Q16836 [extracellular] + 1.5288e-07 prot_Q99714 [extracellular] => 3-oxotridecanoyl-CoA [mitochondria] + H+ [mitochondria] + NADH [mitochondria]
   Genes: HSD17B10 and HADHA and HADH

27. (No1)
   3-oxotridecanoyl-CoA [mitochondria] + CoA [mitochondria] + 1.8769e-05 prot_P40939 [extracellular] + 1.8769e-05 prot_P42765 [extracellular] + 1.8769e-05 prot_P55084 [extracellular] => acetyl-CoA [mitochondria] + undecanoyl-CoA [mitochondria]
   Genes: HADHA and HADHB and ACAA2

28. (arm)
   FAD + undecanoyl-CoA => pmet_HMR_3190  (mitochondria)
   Genes: ACADM or ACAD9

29. (No1)
   1.4468e-05 prot_P11310 [extracellular] + pmet_HMR_3190 [mitochondria] => (2E)-undecenoyl-CoA [mitochondria] + FADH2 [mitochondria]
   Genes: ACADM

30. (No1)
   (2E)-undecenoyl-CoA [mitochondria] + H2O [mitochondria] + 4.9017e-08 prot_P30084 [extracellular] + 4.9017e-08 prot_P40939 [extracellular] + 4.9017e-08 prot_Q08426 [extracellular] => 3-hydroxyundecanoyl-CoA [mitochondria]
   Genes: HADHA and EHHADH and ECHS1

31. (No1)
   3-hydroxyundecanoyl-CoA [mitochondria] + NAD+ [mitochondria] + 1.5288e-07 prot_P40939 [extracellular] + 1.5288e-07 prot_Q16836 [extracellular] + 1.5288e-07 prot_Q99714 [extracellular] => 3-oxoundecanoyl-CoA [mitochondria] + H+ [mitochondria] + NADH [mitochondria]
   Genes: HSD17B10 and HADHA and HADH

32. (No1)
   3-oxoundecanoyl-CoA [mitochondria] + CoA [mitochondria] + 1.8769e-05 prot_P40939 [extracellular] + 1.8769e-05 prot_P42765 [extracellular] + 1.8769e-05 prot_P55084 [extracellular] => acetyl-CoA [mitochondria] + nonanoyl-CoA [mitochondria]
   Genes: HADHA and HADHB and ACAA2

33. (arm)
   FAD + nonanoyl-CoA => pmet_HMR_3194  (mitochondria)
   Genes: ACADM or ACAD9

34. (No1)
   1.4468e-05 prot_P11310 [extracellular] + pmet_HMR_3194 [mitochondria] => (2E)-nonenoyl-CoA [mitochondria] + FADH2 [mitochondria]
   Genes: ACADM

35. (No1)
   (2E)-nonenoyl-CoA [mitochondria] + H2O [mitochondria] + 4.9017e-08 prot_P30084 [extracellular] + 4.9017e-08 prot_P40939 [extracellular] + 4.9017e-08 prot_Q08426 [extracellular] => 3-hydroxynonanoyl-CoA [mitochondria]
   Genes: HADHA and EHHADH and ECHS1

36. (No1)
   3-hydroxynonanoyl-CoA [mitochondria] + NAD+ [mitochondria] + 1.5288e-07 prot_P40939 [extracellular] + 1.5288e-07 prot_Q16836 [extracellular] + 1.5288e-07 prot_Q99714 [extracellular] => 3-oxononanoyl-CoA [mitochondria] + H+ [mitochondria] + NADH [mitochondria]
   Genes: HSD17B10 and HADHA and HADH

37. (No1)
   3-oxononanoyl-CoA [mitochondria] + CoA [mitochondria] + 1.8769e-05 prot_P40939 [extracellular] + 1.8769e-05 prot_P42765 [extracellular] + 1.8769e-05 prot_P55084 [extracellular] => acetyl-CoA [mitochondria] + heptanoyl-CoA [mitochondria]
   Genes: HADHA and HADHB and ACAA2

38. (arm)
   FAD + heptanoyl-CoA => pmet_HMR_3198  (mitochondria)
   Genes: ACADM or ACAD9

39. (No1)
   1.4468e-05 prot_P11310 [extracellular] + pmet_HMR_3198 [mitochondria] => (2E)-heptenoyl-CoA [mitochondria] + FADH2 [mitochondria]
   Genes: ACADM

40. (No1)
   (2E)-heptenoyl-CoA [mitochondria] + H2O [mitochondria] + 4.9017e-08 prot_P30084 [extracellular] + 4.9017e-08 prot_P40939 [extracellular] + 4.9017e-08 prot_Q08426 [extracellular] => 3-hydroxyheptanoyl-CoA [mitochondria]
   Genes: HADHA and EHHADH and ECHS1

41. (No1)
   3-hydroxyheptanoyl-CoA [mitochondria] + NAD+ [mitochondria] + 1.5288e-07 prot_P40939 [extracellular] + 1.5288e-07 prot_Q16836 [extracellular] + 1.5288e-07 prot_Q99714 [extracellular] => 3-oxoheptanoyl-CoA [mitochondria] + H+ [mitochondria] + NADH [mitochondria]
   Genes: HSD17B10 and HADHA and HADH

42. (No1)
   3-oxoheptanoyl-CoA [mitochondria] + CoA [mitochondria] + 1.8769e-05 prot_P40939 [extracellular] + 1.8769e-05 prot_P42765 [extracellular] + 1.8769e-05 prot_P55084 [extracellular] => acetyl-CoA [mitochondria] + pentanoyl-CoA [mitochondria]
   Genes: HADHA and HADHB and ACAA2

43. (No1)
   FAD [mitochondria] + pentanoyl-CoA [mitochondria] + 1.1338e-05 prot_P45954 [extracellular] => (2E)-pentenoyl-CoA [mitochondria] + FADH2 [mitochondria]
   Genes: ACADSB

44. (No1)
   (2E)-pentenoyl-CoA [mitochondria] + H2O [mitochondria] + 4.9017e-08 prot_P30084 [extracellular] + 4.9017e-08 prot_P40939 [extracellular] + 4.9017e-08 prot_Q08426 [extracellular] => 3-hydroxypentanoyl-CoA [mitochondria]
   Genes: HADHA and EHHADH and ECHS1

45. (No1)
   3-hydroxypentanoyl-CoA [mitochondria] + NAD+ [mitochondria] + 1.5288e-07 prot_P40939 [extracellular] + 1.5288e-07 prot_Q16836 [extracellular] + 1.5288e-07 prot_Q99714 [extracellular] => 3-oxopentanoyl-CoA [mitochondria] + H+ [mitochondria] + NADH [mitochondria]
   Genes: HSD17B10 and HADHA and HADH

46. (No1)
   3-oxopentanoyl-CoA [mitochondria] + CoA [mitochondria] + 1.8769e-05 prot_P40939 [extracellular] + 1.8769e-05 prot_P42765 [extracellular] + 1.8769e-05 prot_P55084 [extracellular] => acetyl-CoA [mitochondria] + propanoyl-CoA [mitochondria]
   Genes: HADHA and HADHB and ACAA2

47. (No2)
   2.8637e-08 prot_Q9H845 [extracellular] + pmet_HMR_3198 [mitochondria] => (2E)-heptenoyl-CoA [mitochondria] + FADH2 [mitochondria]
   Genes: ACAD9

48. (No2)
   2.8637e-08 prot_Q9H845 [extracellular] + pmet_HMR_3194 [mitochondria] => (2E)-nonenoyl-CoA [mitochondria] + FADH2 [mitochondria]
   Genes: ACAD9

49. (No2)
   2.8637e-08 prot_Q9H845 [extracellular] + pmet_HMR_3190 [mitochondria] => (2E)-undecenoyl-CoA [mitochondria] + FADH2 [mitochondria]
   Genes: ACAD9

50. (No2)
   1.4468e-05 prot_P11310 [extracellular] + pmet_HMR_3186 [mitochondria] => (2E)-tridecenoyl-CoA [mitochondria] + FADH2 [mitochondria]
   Genes: ACADM

51. (No3)
   2.8637e-08 prot_Q9H845 [extracellular] + pmet_HMR_3186 [mitochondria] => (2E)-tridecenoyl-CoA [mitochondria] + FADH2 [mitochondria]
   Genes: ACAD9

52. (No2)
   1.4468e-05 prot_P11310 [extracellular] + pmet_HMR_3182 [mitochondria] => (2E)-pentadecenoyl-CoA [mitochondria] + FADH2 [mitochondria]
   Genes: ACADM

53. (No3)
   2.8637e-08 prot_Q9H845 [extracellular] + pmet_HMR_3182 [mitochondria] => (2E)-pentadecenoyl-CoA [mitochondria] + FADH2 [mitochondria]
   Genes: ACAD9

54. (No2)
   1.4468e-05 prot_P11310 [extracellular] + pmet_HMR_3178 [mitochondria] => (2E)-heptadecenoyl-CoA [mitochondria] + FADH2 [mitochondria]
   Genes: ACADM

55. (No3)
   2.8637e-08 prot_Q9H845 [extracellular] + pmet_HMR_3178 [mitochondria] => (2E)-heptadecenoyl-CoA [mitochondria] + FADH2 [mitochondria]
   Genes: ACAD9

56. (No2)
   1.4468e-05 prot_P11310 [extracellular] + pmet_HMR_3174 [mitochondria] => (2E)-nonadecenoyl-CoA [mitochondria] + FADH2 [mitochondria]
   Genes: ACADM

57. (No3)
   2.8637e-08 prot_Q9H845 [extracellular] + pmet_HMR_3174 [mitochondria] => (2E)-nonadecenoyl-CoA [mitochondria] + FADH2 [mitochondria]
   Genes: ACAD9

58. (No2)
   1.4468e-05 prot_P11310 [extracellular] + pmet_HMR_3170 [mitochondria] => (2E)-heneicosenoyl-CoA [mitochondria] + FADH2 [mitochondria]
   Genes: ACADM

59. (No3)
   2.8637e-08 prot_Q9H845 [extracellular] + pmet_HMR_3170 [mitochondria] => (2E)-heneicosenoyl-CoA [mitochondria] + FADH2 [mitochondria]
   Genes: ACAD9

Subsystem: Beta oxidation of odd-chain fatty acids (mitochondrial)